1263758.3 (emmamglass/PATHGENN): genome-scale metabolic model of Mycoplasmoides pneumoniae 51494
File 1263758.3.sbml in the GitHub repository emmamglass/PATHGENN.

The model has 481 reactions, 534 metabolites and 147 genes. Metabolites by compartment: cytosol 495, extracellular 39.
The model file names no subsystems; reactions are grouped by the subsystem or pathway that their identifiers have in BiGG, VMH, KEGG or MetaCyc, so a group may be only a fragment of its pathway.

Subsystems (reactions, genes):
- Reactions with no subsystem: 61, 20
- Exchange and demand reactions: 50, 0
- Purine metabolism: 48, 20
- Pyrimidine metabolism: 46, 18
- Transport: 37, 0
- Glycolysis / Gluconeogenesis: 20, 16
- Nicotinate and nicotinamide metabolism: 12, 8
- One carbon pool by folate: 11, 6
- Fatty acid elongation: 9, 1
- Drug metabolism - other enzymes: 8, 5
- Fructose and mannose metabolism: 7, 10
- Thiamine metabolism: 7, 3
- Arginine and proline metabolism: 7, 6
- Pentose phosphate pathway: 7, 5
- Phenylalanine metabolism: 6, 5
- Pentose and glucuronate interconversions: 6, 4
- Methane metabolism: 6, 6
- Galactose metabolism: 6, 3
- Pantothenate and CoA biosynthesis: 6, 1
- Glycerolipid metabolism: 5, 3
- Glycerophospholipid metabolism: 5, 5
- Cysteine and methionine metabolism: 5, 3
- Riboflavin metabolism: 4, 5
- Phenylalanine, tyrosine and tryptophan biosynthesis: 4, 2
- Alanine, aspartate and glutamate metabolism: 4, 1
- Glycine, serine and threonine metabolism: 4, 5
- Pyruvate metabolism: 3, 3
- Propanoate metabolism: 3, 3
- Ubiquinone and other terpenoid-quinone biosynthesis: 3, 2
- Selenocompound metabolism: 3, 6
- Sulfur metabolism: 3, 2
- Porphyrin and chlorophyll metabolism: 3, 2
- Carbon fixation in photosynthetic organisms: 3, 2
- Glutathione metabolism: 3, 2
- Aminobenzoate degradation: 3, 1
- Valine, leucine and isoleucine degradation: 3, 1
- Drug metabolism - cytochrome P450: 3, 1
- superpathway of phospholipid biosynthesis I (bacteria): 3, 0
- Taurine and hypotaurine metabolism: 2, 2
- Citrate cycle (TCA cycle): 2, 1
- Chloroalkane and chloroalkene degradation: 2, 2
- Nitrogen metabolism: 2, 2
- Lipoic acid metabolism: 2, 1
- Fatty Acid Degradation: 2, 2
- Aminoacyl-tRNA biosynthesis: 2, 3
- Lysine biosynthesis: 2, 1
- Naphthalene degradation: 2, 1
- Tyrosine metabolism: 2, 1
- Cyanoamino acid metabolism: 2, 0
- Vitamin B6 metabolism: 1, 1
- Ascorbate and aldarate metabolism: 1, 3
- Terpenoid backbone biosynthesis: 1, 1
- Biosynthesis of ansamycins: 1, 1
- N-Glycan biosynthesis: 1, 1
- pyruvate fermentation to acetate and lactate I: 1, 4
- Glyoxylate and dicarboxylate metabolism: 1, 1
- superpathway of cytosolic glycolysis (plants), pyruvate dehydrogenase and TCA cycle: 1, 1
- Starch and sucrose metabolism: 1, 1
- glycerol degradation V: 1, 1
- molybdenum cofactor biosynthesis: 1, 2
- Styrene degradation: 1, 1
- Tryptophan metabolism: 1, 1
- beta-Alanine metabolism: 1, 1
- unsaturated, even numbered fatty acid beta-oxidation: 1, 1
- Peptidoglycan biosynthesis: 1, 1
- Sphingolipid metabolism: 1, 1
- Metabolism of xenobiotics by cytochrome P450: 1, 1
- Retinol metabolism: 1, 1
- 2-deoxy-D-ribose degradation I: 1, 0
- iron reduction and absorption: 1, 0
- C4 photosynthetic carbon assimilation cycle, NAD-ME type: 1, 0
- 2-amino-3-carboxymuconate semialdehyde degradation to glutaryl-CoA: 1, 0
- formaldehyde assimilation I (serine pathway): 1, 0
- 4-coumarate degradation (anaerobic): 1, 0
- Tropane, piperidine and pyridine alkaloid biosynthesis: 1, 0
- anaerobic aromatic compound degradation (Thauera aromatica): 1, 0
- Fatty acid biosynthesis: 1, 0
- 2'-deoxy-alpha-D-ribose 1-phosphate degradation: 1, 0
- L-lysine degradation IX: 1, 0
- superpathway of bacteriochlorophyll a biosynthesis: 1, 0
- oxygenic photosynthesis: 1, 0

Biomass reaction Biomass Reaction: 0.4 Protein biosynthesis + 0.15 RNA transcription + 0.05 DNA replication + 0.05 Lipid + 0.2 Cofactor Pool + 20 H2O + 20 ATP => Biomass + 20 ADP + 20 Phosphate